. (ModelSEED/MicrobiomeNotebooks): Peptidoglycan biosynthesis
Organism: Alistipes shahii WAL 8301
6 reactions and 5 genes.
The model file names no subsystems; reactions are grouped by the subsystem or pathway that their identifiers have in BiGG, VMH, KEGG or MetaCyc, so a group may be only a fragment of its pathway.

- ATP + Ala-Ala + UDP-N-acetylmuramoyl-L-alanyl-gamma-D-glutamyl-L-lysine → ADP + Phosphate + H+ + UDPMurAc(oyl-L-Ala-D-gamma-Glu-L-Lys-D-Ala-D-Ala) in the cytosol. UDP-N-acetylmuramoyl-L-alanyl-D-glutamyl-L-lysine:alanyl-D-alanine (EC 6.3.2.10), encoded by PBKEAC_03510 or PBKEAC_11370.
- Undecaprenylphosphate + UDPMurAc(oyl-L-Ala-D-gamma-Glu-L-Lys-D-Ala-D-Ala) ⇌ UMP + MurAc(oyl-L-Ala-D-gamma-Glu-L-Lys-D-Ala-D-Ala)-diphospho- undecaprenol in the cytosol. UDPMurAc(oyl-L-Ala-D-gamma-Glu-L-Lys-D-Ala-D-Ala):undecaprenyl-phosphate phospho-N-acetylmuramoyl-pentapeptide-transferase (EC 2.7.8.13), encoded by PBKEAC_07840.
- Undecaprenylphosphate + UDP-N-acetylmuramoyl-L-alanyl-D-glutamyl-6-carboxy-L-lysyl-D-alanyl- D-alanine ⇌ UMP + Undecaprenyl-diphospho-N-acetylmuramoyl-L-alanyl-D-glutamyl-meso-2-6-diaminopimeloyl-D-alanyl-D-alanine in the cytosol. UDP-N-acetylmuramoyl-L-alanyl-gamma-D-glutamyl-meso-2,6-diaminopimeloyl-D-alanyl-D-alanine:undecaprenyl-phosphate phospho-N-acetylmuramoyl-pentapeptide-transferase (EC 2.7.8.13), encoded by PBKEAC_07840.
- UDP-N-acetylglucosamine + Undecaprenyl-diphospho-N-acetylmuramoyl-L-alanyl-D-glutamyl-meso-2-6-diaminopimeloyl-D-alanyl-D-alanine ⇌ UDP + Undecaprenyl-diphospho-N-acetylmuramoyl--N-acetylglucosamine-L-ala-D-glu-meso-2-6-diaminopimeloyl-D-ala-D-ala in the cytosol. UDP-N-acetyl-D-glucosamine:undecaprenyl-diphospho-N-acetylmuramoyl-L-alanyl-gamma-D-glutamyl-meso-2,6-diaminopimeloyl-D-alanyl-D-alanine 4-beta-N-acetylglucosaminlytransferase (EC 2.4.1.227), encoded by PBKEAC_07080.
- UDP-N-acetylglucosamine + MurAc(oyl-L-Ala-D-gamma-Glu-L-Lys-D-Ala-D-Ala)-diphospho- undecaprenol ⇌ UDP + Undecaprenyl-diphospho-N-acetylmuramoyl-(N-acetylglucosamine)-L-alanyl-gamma-D-glutamyl-L-lysyl-D-alanyl-D-alanine in the cytosol. UDP-N-acetyl-D-glucosamine:N-acetyl-alpha-D-muramyl(oyl-L-Ala-gamma-D-Glu-L-Lys-D-Ala-D-Ala)-diphosphoundecaprenol 4-beta-N-acetylglucosaminlytransferase (EC 2.4.1.227), encoded by PBKEAC_07080.
- H2O + Bactoprenyl diphosphate → Phosphate + 2 H+ + Undecaprenylphosphate in the cytosol. Undecaprenyl-diphosphate phosphohydrolase (EC 3.6.1.27), encoded by PBKEAC_07000.